Phenylalanine, tyrosine and tryptophan biosynthesis in Staphylococcus aureus subsp. aureus N315
Subsystem of Staphylococcus_aureus_subsp._aureus_N315_SEED_model (yw595/SEED), a genome-scale metabolic model of Staphylococcus aureus subsp. aureus N315. It holds 12 reactions and 12 genes.
The model file names no subsystems; reactions are grouped by the subsystem or pathway that their identifiers have in BiGG, VMH, KEGG or MetaCyc, so a group may be only a fragment of its pathway.

1. Phosphoenolpyruvate:D-erythrose-4-phosphate (rxn01332), EC 4.1.2.15
   H2O + Phosphoenolpyruvate + D-Erythrose4-phosphate → Phosphate + H+ + DAHP  (cytosol)
   Genes: peg.1609

2. 2-Dehydro-3-deoxy-D-arabino-heptonate 7-phosphate phosphate-lyase (rxn02212), EC 4.2.3.4
   DAHP → Phosphate + H+ + 5-Dehydroquinate  (cytosol)
   Genes: peg.1341

3. 3-Dehydroquinate hydro-lyase (rxn02213), EC 4.2.1.10
   5-Dehydroquinate → H2O + 3-Dehydroshikimate  (cytosol)
   Genes: peg.776

4. Phosphoenolpyruvate:3-phosphoshikimate (rxn02476), EC 2.5.1.19
   Phosphoenolpyruvate + 3-phosphoshikimate ⇌ Phosphate + H+ + 5-O--1-Carboxyvinyl-3-phosphoshikimate  (cytosol)
   Genes: peg.1340

5. 5-O-(1-Carboxyvinyl)-3-phosphoshikimate phosphate-lyase (rxn01255), EC 4.2.3.5
   5-O--1-Carboxyvinyl-3-phosphoshikimate → Phosphate + H+ + Chorismate  (cytosol)
   Genes: peg.1342

6. Chorismate pyruvate-lyase (amino-accepting) (rxn00727), EC 4.1.3.27
   L-Glutamine + Chorismate → Pyruvate + L-Glutamate + H+ + Anthranilate  (cytosol)
   Genes: peg.1242and(peg.1243orpeg.684)

7. N-(5-Phospho-D-ribosyl)anthranilate:pyrophosphate (rxn00791), EC 2.4.2.18
   Anthranilate + PRPP → PPi + N-5-phosphoribosyl-anthranilate  (cytosol)
   Genes: peg.1244

8. N-(5-Phospho-beta-D-ribosyl)anthranilate ketol-isomerase (rxn02508), EC 5.3.1.24
   N-5-phosphoribosyl-anthranilate ⇌ 1-(2-carboxyphenylamino)-1-deoxyribulose 5-phosphate  (cytosol)
   Genes: peg.1246

9. 1-(2-Carboxyphenylamino)-1-deoxy-D-ribulose-5-phosphate (rxn02507), EC 4.1.1.48
   H+ + 1-(2-carboxyphenylamino)-1-deoxyribulose 5-phosphate → H2O + CO2 + Indoleglycerol phosphate  (cytosol)
   Genes: peg.1245

10. Chorismate pyruvatemutase (rxn01256), EC 5.4.99.5
   Chorismate → Prephenate  (cytosol)
   Genes: peg.1609

11. Prephenate:NAD+ oxidoreductase(decarboxylating) (rxn01268), EC 1.3.1.43
   NAD + Prephenate → NADH + CO2 + p-hydroxyphenylpyruvate  (cytosol)
   Genes: peg.1240

12. Prephenate hydro-lyase (decarboxylating) (rxn01000), EC 4.2.1.91
   H+ + Prephenate → H2O + CO2 + Phenylpyruvate  (cytosol)
   Genes: peg.1784

Genes: peg.1244, peg.1242and, peg.1243orpeg.684, peg.1609, peg.1342, peg.776, peg.1341, peg.1245, peg.1240, peg.1784, peg.1246, peg.1340